One subsystem of 103621.21 (emmamglass/ProbioticsAndWomensHealth), a genome-scale metabolic model of Actinomyces urogenitalis: 29 reactions and 44 genes.
The model file names no subsystems; reactions are grouped by the subsystem or pathway that their identifiers have in BiGG, VMH, KEGG or MetaCyc, so a group may be only a fragment of its pathway.
The model names genes by KEGG entries, such as tbz:BK011_03200. These are probably homologs, not this organism's own genes.

reaction | equation | compartment | EC | gene rule | PMID
Itp:Oxaloacetate Carboxy-Lyase (Adding Itp; Phosphoenolpyruvate-Forming) | Oxaloacetate + ITP => Phosphoenolpyruvate + IDP + CO2 | cytosol | 4.1.1.32 | tbz:BK011_03200 or actc:CHIBA101_0354 | -
Gtp:Oxaloacetate Carboxy-Lyase (Adding Gtp;Phosphoenolpyruvate-Forming) | GTP + Oxaloacetate <=> GDP + CO2 + Phosphoenolpyruvate | cytosol | 4.1.1.32 | tbz:BK011_03200 or actc:CHIBA101_0354 | -
ATP:pyruvate 2-O-phosphotransferase | ADP + Phosphoenolpyruvate + H+ <=> ATP + Pyruvate | cytosol | 2.7.1.40 | actz:CWT12_05175 | -
pyruvate dehydrogenase E1 component alpha subunit | TPP + Pyruvate + H+ => 2-Hydroxyethyl-ThPP + CO2 | cytosol | 1.2.4.1, 2.2.1.6, 4.1.1.1 | ard:AXF14_09790 or ard:AXF14_00360 or actz:CWT12_09005 | -
2-(alpha-Hydroxyethyl)thiamine diphosphate:lipoamide | Lipoamide + 2-Hydroxyethyl-ThPP <=> TPP + S-Acetyldihydrolipoamide | cytosol | 1.2.4.1 | ard:AXF14_09790 | -
(S)-Lactate:NAD+ oxidoreductase | L-Lactate + NAD <=> NADH + Pyruvate + H+ | cytosol | 1.1.1.27 | ahw:NCTC11636_00086 | -
14-3-2-protein | 2-Phospho-D-glycerate <=> H2O + Phosphoenolpyruvate | cytosol | 4.2.1.11 | ard:AXF14_02855 | -
Protein-N(pai)-phosphohistidine:sugar N(pai)-phosphotransferase | Salicin + Protein N-pros-phosphohistidine <=> Salicin-6P + Protein histidine | cytosol | 2.7.1.69 | air:NCTC12972_01234 | -
Salicin 6-phosphate glucohydrolase | Salicin-6P + H2O <=> Saligenin + beta-D-Glucose 6-phosphate | cytosol | 3.2.1.86 | ard:AXF14_09395 | -
Glucokinase | beta-D-Glucose + ATP <=> beta-D-Glucose 6-phosphate + ADP + H+ | cytosol | 2.7.1.1, 2.7.1.2 | mic:Mic7113_5046 or art:Arth_0580 or myl:C3E77_01360 or acq:AM609_00165 or jte:ASJ30_06650 or chy:CHY_0270 or salj:SMD11_0655 or tjr:TherJR_2721 or ard:AXF14_00150 | -
Glucose-6-Phosphate Isomerase | D-glucose-6-phosphate <=> beta-D-Glucose 6-phosphate | cytosol | 5.1.3.15, 5.3.1.9 | vei:Veis_4222 or ard:AXF14_10920 or splb:SFPGR_17730 or acq:AM609_05745 | -
Glucose-6-Phosphate Isomerase | beta-D-Glucose 6-phosphate <=> D-fructose-6-phosphate | cytosol | 5.3.1.9 | vei:Veis_4222 or ard:AXF14_10920 | -
Arbutin 6-phosphate glucohydrolase | Arbutin-6P + H2O <=> Quinol + beta-D-Glucose 6-phosphate | cytosol | 3.2.1.86 | ard:AXF14_09395 | -
Protein-N(pai)-phosphohistidine:sugar N(pai)-phosphotransferase | Protein N-pros-phosphohistidine + ALPHA-D-GLUCOSE <=> Protein histidine + 6-O-phosphonato-alpha-D-glucopyranose | cytosol | 2.7.1.69 | air:NCTC12972_01234 | -
Protein-N(pai)-phosphohistidine:sugar N(pai)-phosphotransferase | Ursin + Protein N-pros-phosphohistidine <=> Arbutin-6P + Protein histidine | cytosol | 2.7.1.69 | air:NCTC12972_01234 | -
ATP:alpha-D-glucose 6-phosphotransferase | ALPHA-D-GLUCOSE + ATP <=> 6-O-phosphonato-alpha-D-glucopyranose + ADP + H+ | cytosol | 2.7.1.1, 2.7.1.2 | mic:Mic7113_5046 or art:Arth_0580 or myl:C3E77_01360 or acq:AM609_00165 or jte:ASJ30_06650 or chy:CHY_0270 or salj:SMD11_0655 or tjr:TherJR_2721 or ard:AXF14_00150 | -
RXN-6182 | 6-O-phosphonato-alpha-D-glucopyranose <=> 6-O-phosphonato-beta-D-fructofuranose | cytosol | 5.3.1.9 | vei:Veis_4222 or ard:AXF14_10920 | -
6-phosphofructokinase | ATP + 6-O-phosphonato-beta-D-fructofuranose <=> ADP + H+ + 1,6-di-O-phosphonato-beta-D-fructofuranose | cytosol | 2.7.1.11 | ard:AXF14_10725 or ard:AXF14_00940 | -
1,6-Diphosphofructose aldolase | 1,6-di-O-phosphonato-beta-D-fructofuranose <=> Glycerone-phosphate + Glyceraldehyde3-phosphate | cytosol | 4.1.2.13 | acq:AM609_00940 | -
Triosephosphate Isomerase | Glyceraldehyde3-phosphate <=> Glycerone-phosphate | cytosol | 5.3.1.1 | avc:NCTC10951_00844 | -
3-phosphoglyceraldehyde dehydrogenase | NAD + Phosphate + Glyceraldehyde3-phosphate <=> 1,3-Bisphospho-D-glycerate + NADH + H+ | cytosol | 1.2.1.12, 1.2.1.59 | ard:AXF14_10975 | -
3-PGK | ATP + 3-Phosphoglycerate <=> ADP + 1,3-Bisphospho-D-glycerate | cytosol | 2.7.2.3 | ard:AXF14_10970 or dsd:GD606_04755 | -
Acetyl-Coa Synthetase | ATP + CoA + Acetate => PPi + AMP + Acetyl-CoA + H+ | cytosol | 6.2.1.1 | lok:Loa_02491 | -
Enzyme N6-(Dihydrolipoyl)Lysine:Nad+ Oxidoreductase; Dihydrolipoyl Dehydrogenase | Dihydrolipoamide-E + NAD <=> Enzyme N6-(lipoyl)lysine + NADH + H+ | cytosol | 1.8.1.4 | ard:AXF14_10010 or ntp:CRH09_11370 or cthm:CFE_2278 | -
ALCOHOL-DEHYDROG-RXN | Ethanol + NAD <=> Acetaldehyde + NADH + H+ | cytosol | 1.1.1.1, 1.1.1.71 | blo:BL1090 or ret:RHE_CH00460 or sauo:BV401_09085 | -
Phosphoglucomutase | Glucose-1-phosphate <=> D-glucose-6-phosphate | cytosol | 5.4.2.2, 5.4.2.5 | stur:STURON_00823 or ppd:Ppro_2017 or actz:CWT12_00495 | -
2-Phospho-D-glycerate 2,3-phosphomutase | 3-Phosphoglycerate <=> 2-Phospho-D-glycerate | cytosol | 5.4.2.1, 5.4.2.11, 5.4.2.12 | rta:Rta_07180 or air:NCTC12972_02125 | -
Aldose 1-epimerase | D-Glucose <=> beta-D-Glucose | cytosol | 5.1.3.3 | acq:AM609_01660 | -
Alpha-D-Glucose-1-Phosphate Phosphohydrolase | H2O + Glucose-1-phosphate => Phosphate + ALPHA-D-GLUCOSE | cytosol | 3.1.3.10 | mik:FOE78_03225 | -

Subsystem: Glycolysis / Gluconeogenesis